Phosphonate and phosphinate metabolism in Planctomyces brasiliensis (strain ATCC 49424 / DSM 5305 / JCM 21570 / NBRC 103401 / IFAM 1448)
Subsystem of Path2Models BMID000000140993, a genome-scale metabolic model of Planctomyces brasiliensis (strain ATCC 49424 / DSM 5305 / JCM 21570 / NBRC 103401 / IFAM 1448). It holds 3 reactions and 4 genes.
The model assigns no subsystems; reactions are grouped by the KEGG pathway of their KEGG reaction, so a group may be only a fragment of its pathway. Arrows are two-way because the pipeline did not curate directions.

reaction | equation | compartment | EC | gene rule | PMID
Phosphonoacetate phosphonohydrolase | H2O + hydrogen phosphonatoacetate(2-) ⇌ H(+) + acetate + phosphate | intracellular | 3.11.1.2 | Plabr_1887 | -
2-Phosphonoacetaldehyde phosphonohydrolase | H2O + phosphonoacetaldehyde ⇌ H(+) + acetaldehyde + phosphate | intracellular | 3.11.1.1 | Plabr_3876 or MetaCyc_GH5Q_3921_MONOMER | -
alpha-D-Ribose-1,2-cyclic-phosphate-5-phosphate + H2O <=> D-Ribose 1,5-bisphosphate | kegg_C20440 + H2O ⇌ alpha-D-ribose 1,5-bisphosphate | intracellular | 3.1.4.55 | Plabr_1512 | -

Genes: Plabr_1887, Plabr_3876, MetaCyc_GH5Q_3921_MONOMER, Plabr_1512